P_copri_DSM18205 (cumbof/muODE): pyruvate fermentation to butanol II (engineered)
Organism: an organism or community that the file does not name
43 reactions and 10 genes.

- CoA + 3-Oxoadipyl-CoA → Acetyl-CoA + Succinyl-CoA in the cytosol. Succinyl-CoA:acetyl-CoA C-acyltransferase (EC 2.3.1.16, 2.3.1.9), encoded by NZ_GG662010_1_112 or NZ_GG662010_1_115.
- 2 Acetyl-CoA ⇌ CoA + Acetoacetyl-CoA in the cytosol. Acetyl-CoA:acetyl-CoA C-acetyltransferase (EC 2.3.1.16, 2.3.1.9), encoded by NZ_GG662010_1_112 or NZ_GG662010_1_115.
- NAD + (S)-3-Hydroxybutyryl-CoA ⇌ H+ + NADH + Acetoacetyl-CoA in the cytosol. (S)-3-Hydroxybutanoyl-CoA:NAD+ oxidoreductase (EC 1.1.1.35), encoded by NZ_GG662010_1_110.
- Acetyl-CoA + Propionyl-CoA ⇌ CoA + 2-Methylacetoacetyl-CoA in the cytosol. acetyl-CoA:propanoyl-CoA 2-C-acetyltransferase (EC 2.3.1.16, 2.3.1.9), encoded by NZ_GG662010_1_112 or NZ_GG662010_1_115.
- Acetyl-CoA + Butyryl-CoA ⇌ CoA + 3-Oxohexanoyl-CoA in the cytosol. butanoyl-CoA:acetyl-CoA C-butanoyltransferase (EC 2.3.1.16, 2.3.1.9), encoded by NZ_GG662010_1_112 or NZ_GG662010_1_115.
- NAD + (S)-Hydroxyhexanoyl-CoA ⇌ H+ + NADH + 3-Oxohexanoyl-CoA in the cytosol. (S)-Hydroxyhexanoyl-CoA:NAD+ oxidoreductase (EC 1.1.1.35), encoded by NZ_GG662010_1_110.
- Acetyl-CoA + Octanoyl-CoA ⇌ CoA + 3-Oxodecanoyl-CoA in the cytosol. Octanoyl-CoA:acetyl-CoA C-acyltransferase (EC 2.3.1.16, 2.3.1.9), encoded by NZ_GG662010_1_112 or NZ_GG662010_1_115.
- NAD + (S)-Hydroxydecanoyl-CoA ⇌ H+ + NADH + 3-Oxodecanoyl-CoA in the cytosol. (S)-Hydroxydecanoyl-CoA:NAD+ oxidoreductase (EC 1.1.1.35), encoded by NZ_GG662010_1_110.
- Acetyl-CoA + Myristoyl-CoA ⇌ CoA + 3-Oxopalmitoyl-CoA in the cytosol. myristoyl-CoA:acetylCoA C-myristoyltransferase (EC 2.3.1.16, 2.3.1.9), encoded by NZ_GG662010_1_112 or NZ_GG662010_1_115.
- NAD + (S)-3-Hydroxyhexadecanoyl-CoA ⇌ H+ + NADH + 3-Oxopalmitoyl-CoA in the cytosol. (S)-3-Hydroxyhexadecanoyl-CoA:NAD+ oxidoreductase (EC 1.1.1.35), encoded by NZ_GG662010_1_110.
- Acetyl-CoA + Decanoyl-CoA ⇌ CoA + 3-Oxododecanoyl-CoA in the cytosol. Decanoyl-CoA:acetyl-CoA C-acyltransferase (EC 2.3.1.16, 2.3.1.9), encoded by NZ_GG662010_1_112 or NZ_GG662010_1_115.
- NAD + (S)-3-Hydroxydodecanoyl-CoA ⇌ H+ + NADH + 3-Oxododecanoyl-CoA in the cytosol. (S)-3-Hydroxydodecanoyl-CoA:NAD+ oxidoreductase (EC 1.1.1.35), encoded by NZ_GG662010_1_110.
- Acetyl-CoA + Hexanoyl-CoA ⇌ CoA + 3-Oxooctanoyl-CoA in the cytosol. Hexanoyl-CoA:acetyl-CoA C-acyltransferase (EC 2.3.1.16, 2.3.1.9), encoded by NZ_GG662010_1_112 or NZ_GG662010_1_115.
- NAD + (S)-Hydroxyoctanoyl-CoA ⇌ H+ + NADH + 3-Oxooctanoyl-CoA in the cytosol. (S)-Hydroxyoctanoyl-CoA:NAD+ oxidoreductase (EC 1.1.1.35), encoded by NZ_GG662010_1_110.
- CoA + Benzoyl acetyl-CoA ⇌ H+ + Acetyl-CoA + Benzoyl-CoA in the cytosol. rxn03796 (EC 2.3.1.16, 2.3.1.9), encoded by NZ_GG662010_1_112 or NZ_GG662010_1_115.
- Acetyl-CoA + Acyl-CoA ⇌ CoA + 3-Oxoacyl-CoA in the cytosol. Acyl-CoA:acetyl-CoA C-acyltransferase (EC 2.3.1.16, 2.3.1.9), encoded by NZ_GG662010_1_112 or NZ_GG662010_1_115.
- NAD + (S)-3-Hydroxyacyl-CoA ⇌ H+ + NADH + 3-Oxoacyl-CoA in the cytosol. (3S)-3-Hydroxyacyl-CoA:NAD+ oxidoreductase (EC 1.1.1.35), encoded by NZ_GG662010_1_110.
- Acetyl-CoA + Lauroyl-CoA ⇌ CoA + 3-Oxotetradecanoyl-CoA in the cytosol. Lauroyl-CoA:acetyl-CoA C-acyltransferase (EC 2.3.1.16, 2.3.1.9), encoded by NZ_GG662010_1_112 or NZ_GG662010_1_115.
- H+ + NADH + 3-Oxotetradecanoyl-CoA → NAD + (S)-3-Hydroxytetradecanoyl-CoA in the cytosol. (S)-3-Hydroxytetradecanoyl-CoA:NAD+ oxidoreductase (EC 1.1.1.35), encoded by NZ_GG662010_1_110.
- Acetyl-CoA + OPC6-CoA ⇌ CoA + 3-Oxo-OPC8-CoA in the cytosol. rxn07681 (EC 2.3.1.16, 2.3.1.9), encoded by NZ_GG662010_1_112 or NZ_GG662010_1_115.
- NAD + 3-Hydroxy-OPC8-CoA ⇌ H+ + NADH + 3-Oxo-OPC8-CoA in the cytosol. rxn07680 (EC 1.1.1.35), encoded by NZ_GG662010_1_110.
- Acetyl-CoA + OPC4-CoA ⇌ CoA + 3-Oxo-OPC6-CoA in the cytosol. rxn07685 (EC 2.3.1.16, 2.3.1.9), encoded by NZ_GG662010_1_112 or NZ_GG662010_1_115.
- NAD + 3-Hydroxy-OPC6-CoA ⇌ H+ + NADH + 3-Oxo-OPC6-CoA in the cytosol. rxn07684 (EC 1.1.1.35), encoded by NZ_GG662010_1_110.
- Acetyl-CoA + (+)-7-Isojasmonic acid CoA ⇌ CoA + 3-Oxo-OPC4-CoA in the cytosol. rxn07689 (EC 2.3.1.16, 2.3.1.9), encoded by NZ_GG662010_1_112 or NZ_GG662010_1_115.
- NAD + 3-Hydroxy-OPC4-CoA ⇌ H+ + NADH + 3-Oxo-OPC4-CoA in the cytosol. rxn07688 (EC 1.1.1.35), encoded by NZ_GG662010_1_110.
- Acetyl-CoA + (4Z,7Z,10Z,13Z,16Z,19Z)-Docosahexaenoyl-CoA ⇌ CoA + (6Z,9Z,12Z,15Z,18Z,21Z)-3-Oxotetracosahexa-6,9,12,15,18,21-enoyl-CoA in the cytosol. rxn07727 (EC 2.3.1.16, 2.3.1.9), encoded by NZ_GG662010_1_112 or NZ_GG662010_1_115.
- Acetyl-CoA + (4Z,7Z,10Z,13Z,16Z)-Docosapentaenoyl-CoA ⇌ CoA + (6Z,9Z,12Z,15Z,18Z)-3-Oxotetracosapenta-6,9,12,15,18-enoyl-CoA in the cytosol. rxn07743 (EC 2.3.1.16, 2.3.1.9), encoded by NZ_GG662010_1_112 or NZ_GG662010_1_115.
- CoA + 7-Methyl-3-oxo-6-octenoyl-CoA ⇌ Acetyl-CoA + 5-Methylhex-4-enoyl-CoA in the cytosol. 7-methyl-3-oxo-6-octenoyl-CoA:acetyl-CoA C-acyltransferase (EC 2.3.1.16, 2.3.1.9), encoded by NZ_GG662010_1_112 or NZ_GG662010_1_115.
- CoA + 5-Methyl-3-oxo-4-hexenoyl-CoA ⇌ H+ + Acetyl-CoA + Dimethylacryloyl-CoA in the cytosol. 3-methylcrotonyl-CoA:acetyl-CoA C-acyltransferase (EC 2.3.1.16, 2.3.1.9), encoded by NZ_GG662010_1_112 or NZ_GG662010_1_115.
- (S)-3-Hydroxybutyryl-CoA ⇌ H2O + Crotonyl-CoA in the cytosol. (S)-3-Hydroxybutanoyl-CoA hydro-lyase (EC 4.2.1.150), encoded by NZ_GG662010_1_111.
- (R)-3-Hydroxybutanoyl-CoA ⇌ H2O + Crotonyl-CoA in the cytosol. (3R)-3-Hydroxybutanoyl-CoA hydro-lyase (EC 4.2.1.150), encoded by NZ_GG662010_1_111.
- H2O + H+ + Crotonyl-CoA ⇌ 3-Hydroxybutanoyl-CoA in the cytosol. rxn03874 (EC 4.2.1.150), encoded by NZ_GG662010_1_111.
- H+ + NADH + Butanal ⇌ NAD + n-Butanol in the cytosol. rxn02527 (EC 1.1.1.-), encoded by NZ_GG662006_1_114 or NZ_GG662007_1_281 or NZ_GG662013_1_160 or NZ_GG662014_1_341 or NZ_GG662014_1_427 or NZ_GG662014_1_533.
- NAD + 3alpha,7alpha,24-Trihydroxy-5beta-cholestanoyl-CoA ⇌ H+ + NADH + 3alpha,7alpha-Dihydroxy-5beta-24-oxocholestanoyl-CoA in the cytosol. 3alpha,7alpha,24-trihydroxy-5beta-cholestanoyl-CoA:NAD+ oxidoreductase (EC 1.1.1.35), encoded by NZ_GG662010_1_110.
- CoA + 3alpha,7alpha-Dihydroxy-5beta-24-oxocholestanoyl-CoA → Propionyl-CoA + Chenodeoxyglycocholoyl-CoA in the cytosol. acetyl-CoA C-acyltransferase, putative / 3-ketoacyl-CoA thiolase, putative (EC 2.3.1.16, 2.3.1.9), encoded by NZ_GG662010_1_112 or NZ_GG662010_1_115.
- NAD + 3alpha,7alpha,12alpha,24-Tetrahydroxy-5beta-cholestanoyl-CoA ⇌ H+ + NADH + 3alpha,7alpha,12alpha-Trihydroxy-5beta-24-oxocholestanoyl-CoA in the cytosol. 3alpha,7alpha,12alpha,24-tetrahydroxy-5beta-cholestanoyl-CoA:NAD+ oxidoreductase (EC 1.1.1.35), encoded by NZ_GG662010_1_110.
- NAD + (24R,25R)-3alpha,7alpha,12alpha,24-Tetrahydroxy-5beta-cholestan-26- oyl-CoA ⇌ H+ + NADH + 3alpha,7alpha,12alpha-Trihydroxy-5beta-24-oxocholestanoyl-CoA in the cytosol. 3alpha,7alpha,12alpha,24-tetrahydroxy-5beta-cholestanoyl-CoA:NAD+ oxidoreductase (EC 1.1.1.35), encoded by NZ_GG662010_1_110.
- NAD + (Hydroxymethylphenyl)succinyl-CoA ⇌ H+ + NADH + Benzoylsuccinyl-CoA in the cytosol. (3S)-3-Hydroxyacyl-CoA:NAD+ oxidoreductase (EC 1.1.1.35), encoded by NZ_GG662010_1_110.
- H+ + NADH + 3-Oxoadipyl-CoA → NAD + (3S)-3-Hydroxyadipyl-CoA in the cytosol. (S)-3-hydroxyacyl-CoA:NAD+ oxidoreductase (EC 1.1.1.35), encoded by NZ_GG662010_1_110.
- NAD + 3-Hydroxy-5-methylhex-4-enoyl-CoA ⇌ H+ + NADH + 5-Methyl-3-oxo-4-hexenoyl-CoA in the cytosol. 3-hydroxy-5-methylhex-4-enoyl-CoA:NAD+ oxidoreductase (EC 1.1.1.35), encoded by NZ_GG662010_1_110.
- NAD + (S)-3-Hydroxyoctadecanoyl-CoA → H+ + NADH + 3-Oxostearoyl-CoA in the cytosol. 3-hydroxyacyl-CoA dehydrogenase (3-oxooctadecanoyl-CoA) (EC 1.1.1.35), encoded by NZ_GG662010_1_110.
- CoA + 3-Oxostearoyl-CoA → H+ + Acetyl-CoA + Palmitoyl-CoA in the cytosol. 3-ketoacyl-CoA thiolase (EC 2.3.1.16, 2.3.1.9), encoded by NZ_GG662010_1_112 or NZ_GG662010_1_115.
- NAD + (2R)-3-hydroxy-2-methylpropanoate ⇌ H+ + NADH + (2S)-2-methyl-3-oxopropanoate in the cytosol. 3-Hydroxy-2-methylpropanoate:NAD+ oxidoreductase (EC 1.1.1.35), encoded by NZ_GG662010_1_110.